DF (cumbof/muODE): 1,4-dimethylbenzene degradation to 4-methylbenzoate
Organism: an organism or community that the file does not name
9 reactions and 4 genes.

- H2O + NAD + p-Hydroxybenzaldehyde <=> 2 H+ + NADH + 4-Hydroxybenzoate in the cytosol. 4-hydroxybenzaldehyde:NAD+ oxidoreductase (EC 1.2.1.28), no gene assigned.
- H2O + NAD + Benzaldehyde <=> 2 H+ + NADH + Benzoate in the cytosol. Benzaldehyde:NAD+ oxidoreductase (EC 1.2.1.28), encoded by CP102279_1_632.
- NAD + 2-phenylethanol <=> H+ + NADH + alpha-Tolualdehyde in the cytosol. Phenylethylalcohol:NAD+ oxidoreductase (EC 1.1.1.1), encoded by CP102279_1_1217 or CP102279_1_1514 or CP102279_1_366.
- NAD + Tyrosol <=> H+ + NADH + 4-Hydroxyphenylacetaldehyde in the cytosol. 4-Hydroxyphenylethanol:NAD+ oxidoreductase (EC 1.1.1.1), encoded by CP102279_1_1217 or CP102279_1_1514 or CP102279_1_366.
- H2O + NADP + p-Tolualdehyde <=> 2 H+ + NADPH + Toluate in the cytosol. p-Methylbenzaldehyde:NADP+ oxidoreductase (EC 1.2.1.7), encoded by CP102279_1_632.
- H2O + NAD + p-Tolualdehyde <=> 2 H+ + NADH + Toluate in the cytosol. Benzaldehyde dehydrogenase (EC 1.2.1.7), encoded by CP102279_1_632.
- H2O + NADP + o-Tolualdehyde <=> 2 H+ + NADPH + o-Toluate in the cytosol. rxn03934 (EC 1.2.1.7), encoded by CP102279_1_632.
- H2O + NADP + m-Tolualdehyde <=> 2 H+ + NADPH + m-toluate in the cytosol. rxn03935 (EC 1.2.1.7), encoded by CP102279_1_632.
- H2O + NAD + 3-Hydroxybenzaldehyde <=> 2 H+ + NADH + 3-Hydroxybenzoate in the cytosol. 3-hydroxybenzaldehyde:NAD+ oxidoreductase (EC 1.2.1.28), no gene assigned.

Genes: CP102279_1_632, CP102279_1_1217, CP102279_1_1514, CP102279_1_366